One subsystem of AGORA 1.03 Blautia wexlerae DSM 19850, a genome-scale metabolic model of Blautia wexlerae DSM 19850: 18 reactions and 28 genes.

1. 1-Pyrroline-4-hydroxy-2-carboxylate aminohydrolase (decyclizing)
   1-Pyrroline-4-hydroxy-2-carboxylate + Water + proton <-> 2,5-Dioxopentanoate + Ammonium  (cytosol)
   Genes: g.207068.CDS.2843

2. acetylornithine transaminase, EC 2.6.1.11
   N(2)-acetyl-L-ornithine + 2-Oxoglutarate <-> 2-acetamido-5-oxopentanoate + L-glutamate(1-)  (cytosol)
   Genes: g.207068.CDS.454 or g.207068.CDS.1735

3. glutamate 5-kinase, EC 2.7.2.11
   ATP + L-glutamate(1-) -> ADP + L-Glutamate 5-phosphate  (cytosol)
   Genes: g.207068.CDS.2705

4. Glutamate-5-semialdehyde dehydrogenase, reversible
   L-Glutamate 5-phosphate + proton + Nicotinamide adenine dinucleotide phosphate - reduced <-> L-Glutamate 5-semialdehyde + Nicotinamide adenine dinucleotide phosphate + hydrogenphosphate  (cytosol)
   Genes: g.207068.CDS.2894

5. ornithine transacetylase, EC 2.3.1.35
   N(2)-acetyl-L-ornithine + L-glutamate(1-) <-> N-acetyl-L-glutamate(2-) + Ornithine  (cytosol)
   Genes: g.207068.CDS.1843

6. acetylglutamate kinase, EC 2.7.2.8
   N-acetyl-L-glutamate(2-) + ATP -> N-acetyl-L-gamma-glutamyl phosphate(3-) + ADP  (cytosol)
   Genes: g.207068.CDS.1052 or g.207068.CDS.1052

7. allophanate hydrolase, EC 3.5.1.54
   Allophanate + Water + 3 proton -> 2 carbon dioxide + 2 Ammonium  (cytosol)
   Genes: g.207068.CDS.697 and g.207068.CDS.337

8. arginine decarboxylase, EC 4.1.1.19
   L-argininium(1+) + proton -> agmatinium(2+) + carbon dioxide  (cytosol)
   Genes: g.207068.CDS.4190 or g.207068.CDS.1160

9. Agmantine deiminase
   agmatinium(2+) + Water -> N-Carbamoylputrescine + Ammonium  (cytosol)
   Genes: g.207068.CDS.4330

10. N-Carbamoylputrescine amidase
   Water + 2 proton + N-Carbamoylputrescine -> carbon dioxide + Ammonium + Putrescine  (cytosol)
   Genes: g.207068.CDS.4198

11. Carbamate kinase
   ATP + carbon dioxide + Ammonium -> ADP + Carbamoyl phosphate + 2 proton  (cytosol)
   Genes: g.207068.CDS.1878 or g.207068.CDS.4376

12. L-Erythro-4-Hydroxyglutamate:2-Oxoglutarate Aminotransferase, EC 2.6.1.23
   2-Oxoglutarate + erythro-4-hydroxy-L-glutamate(1-) -> 4-hydroxy-2-oxoglutarate(2-) + L-glutamate(1-)  (cytosol)
   Genes: g.207068.CDS.1838 or g.207068.CDS.4366 or g.207068.CDS.2625

13. gamma-glutamyl-gamma aminobutyric acid dehydrogenase, EC 1.2.1.-
   gamma-glutamyl-gamma-butyraldehyde + Water + Nicotinamide adenine dinucleotide phosphate <-> gamma-glutamyl-gamma aminobutyric acid + 2 proton + Nicotinamide adenine dinucleotide phosphate - reduced  (cytosol)
   Genes: g.207068.CDS.305

14. Gamma-glutamyl-gamma aminobutyric acid dehydrogenase, NAD
   gamma-glutamyl-gamma-butyraldehyde + Water + Nicotinamide adenine dinucleotide <-> gamma-glutamyl-gamma aminobutyric acid + 2 proton + Nicotinamide adenine dinucleotide - reduced  (cytosol)
   Genes: g.207068.CDS.305

15. methylthioadenosine nucleosidase, EC 3.2.2.16, 3.2.2.9
   5-Methylthioadenosine + Water -> 5-Methylthio-D-ribose + Adenine  (cytosol)
   Genes: g.207068.CDS.1790 and g.207068.CDS.1790

16. L-ProlineNADP+ 5-oxidoreductase
   Nicotinamide adenine dinucleotide phosphate + L-proline <-> 1-Pyrroline-5-carboxylate + 2 proton + Nicotinamide adenine dinucleotide phosphate - reduced  (cytosol)
   Genes: g.207068.CDS.4386

17. L-ProlineNAD+ 5-Oxidoreductase, EC 1.5.1.2, 1.5.99.8
   Nicotinamide adenine dinucleotide + L-proline -> 1-Pyrroline-5-carboxylate + 2 proton + Nicotinamide adenine dinucleotide - reduced  (cytosol)
   Genes: g.207068.CDS.4386

18. urease, EC 3.5.1.5
   Water + 2 proton + Urea -> carbon dioxide + 2 Ammonium  (cytosol)
   Genes: (g.207068.CDS.459 and g.207068.CDS.852 and g.207068.CDS.528) or (g.207068.CDS.169 and g.207068.CDS.111 and g.207068.CDS.782 and g.207068.CDS.543)

Genes: g.207068.CDS.2843, g.207068.CDS.1052, g.207068.CDS.454, g.207068.CDS.1735, g.207068.CDS.4330, g.207068.CDS.697, g.207068.CDS.337, g.207068.CDS.4190, g.207068.CDS.1160, g.207068.CDS.1878, g.207068.CDS.4376, g.207068.CDS.1838, g.207068.CDS.4366, g.207068.CDS.2625, g.207068.CDS.2894, g.207068.CDS.305, g.207068.CDS.2705, g.207068.CDS.1790, g.207068.CDS.4198, g.207068.CDS.1843, g.207068.CDS.4386, g.207068.CDS.459, g.207068.CDS.852, g.207068.CDS.528, g.207068.CDS.169, g.207068.CDS.111, g.207068.CDS.782, g.207068.CDS.543

Subsystem: Arginine and proline metabolism